One subsystem of Path2Models BMID000000142827, a genome-scale metabolic model of Helicobacter pylori (strain SouthAfrica7): 13 reactions and 11 genes.
The model assigns no subsystems; reactions are grouped by the KEGG pathway of their KEGG reaction, so a group may be only a fragment of its pathway. Arrows are two-way because the pipeline did not curate directions.

1. ATP:L-aspartate 4-phosphotransferase, EC 2.7.2.4
   ATP + L-aspartate(1-) ⇌ 4-phosphonato-L-aspartic acid(2-) + ADP  (intracellular)
   Genes: HPSA_06035

2. L-Aspartate-4-semialdehyde:NADP+ oxidoreductase (phosphorylating), EC 1.2.1.11
   H(+) + 4-phosphonato-L-aspartic acid(2-) + NADPH ⇌ L-aspartate 4-semialdehyde + NADP(+) + phosphate  (intracellular)
   Genes: HPSA_05835

3. L-Homoserine:NAD+ oxidoreductase, EC 1.1.1.3
   H(+) + NADH(2-) + L-aspartate 4-semialdehyde ⇌ L-homoserine zwitterion + NAD(+)  (intracellular)
   Genes: HPSA_03975

4. L-homoserine:NADP+ oxidoreductase, EC 1.1.1.3
   H(+) + L-aspartate 4-semialdehyde + NADPH ⇌ L-homoserine zwitterion + NADP(+)  (intracellular)
   Genes: HPSA_03975

5. 2,3,4,5-Tetrahydrodipicolinate:NADP+ oxidoreductase, EC 1.3.1.26
   H(+) + NADPH + (S)-2,3-dihydrodipicolinate ⇌ (S)-2,3,4,5-tetrahydrodipicolinate(2-) + NADP(+)  (intracellular)
   Genes: HPSA_02460

6. 2,3,4,5-Tetrahydrodipicolinate:NAD+ oxidoreductase, EC 1.3.1.26
   H(+) + NADH(2-) + (S)-2,3-dihydrodipicolinate ⇌ (S)-2,3,4,5-tetrahydrodipicolinate(2-) + NAD(+)  (intracellular)
   Genes: HPSA_02460

7. Succinyl-CoA:2,3,4,5-tetrahydropyridine-2,6-dicarboxylate N-succinyltransferase, EC 2.3.1.117
   H2O + (S)-2,3,4,5-tetrahydrodipicolinate(2-) + succinyl-CoA(5-) ⇌ CoA + L-2-succinylamino-6-oxoheptanedioate(3-)  (intracellular)
   Genes: HPSA_02955

8. L-aspartate-4-semialdehyde hydro-lyase [adding pyruvate and cyclizing; (2S,4S)-4-hydroxy-2,3,4,5-tetrahydrodipicolinate-forming], EC 4.3.3.-, 4.3.3.7
   pyruvate + L-aspartate 4-semialdehyde ⇌ H(+) + H2O + (4S)-4-hydroxy-2,3,4,5-tetrahydro-(2S)-dipicolinate  (intracellular)
   Genes: HPSA_02185

9. UDP-N-acetylmuramoyl-L-alanyl-D-glutamyl-meso-2,6-diaminoheptanedioate:D-alanyl-D-alanine ligase(ADP-forming), EC 6.3.2.10, 6.3.2.15
   H(+) + UDP-N-acetylmuramoyl-L-alanyl-D-glutamyl-6-carboxy-L-lysyl-D-alanyl-D-alanine + ADP + phosphate ⇌ UDP-N-acetylmuramoyl-L-alanyl-D-gamma-glutamyl-meso-2,6-diaminoheptanedioate(4-) + ATP + D-alanyl-D-alanine  (intracellular)
   Genes: HPSA_03540

10. UDP-N-acetylmuramoyl-L-alanyl-D-glutamate:(L)-meso-2,6-diaminoheptanedioate gamma-ligase (ADP-forming), EC 6.3.2.13
   H(+) + UDP-N-acetylmuramoyl-L-alanyl-D-gamma-glutamyl-meso-2,6-diaminoheptanedioate(4-) + ADP + phosphate ⇌ ATP + meso-2,6-diaminopimelic acid dizwitterion + UDP-N-acetylmuramoyl-L-alanyl-D-glutamate(4-)  (intracellular)
   Genes: HPSA_07110

11. LL-2,6-Diaminoheptanedioate 2-epimerase, EC 5.1.1.7
   (2S,6S)-2,6-diaminopimelic acid dizwitterion ⇌ meso-2,6-diaminopimelic acid dizwitterion  (intracellular)
   Genes: HPSA_02615

12. meso-2,6-diaminoheptanedioate carboxy-lyase (L-lysine-forming), EC 4.1.1.20
   H(+) + meso-2,6-diaminopimelic acid dizwitterion ⇌ CO(2) + L-lysinium(1+)  (intracellular)
   Genes: HPSA_01470

13. N-Succinyl-LL-2,6-diaminoheptanedioate amidohydrolase, EC 3.5.1.18
   succinate(2-) + (2S,6S)-2,6-diaminopimelic acid dizwitterion ⇌ N-(3-carboxylatopropionyl)-LL-2,6-diaminopimelate(2-) + H2O  (intracellular)
   Genes: HPSA_01065

Subsystem: Lysine biosynthesis